Reactions with no subsystem in Bacillus glycinifermentans (part 2 of 2)
Subsystem of KBase model GCF_900093775.1, a genome-scale metabolic model of Bacillus glycinifermentans. It holds 290 reactions and 246 genes.

143. aminopeptidase (rxn12646_c0), EC 3.4.13.18
   H2O + Gly-Gln ⇌ Glycine + L-Glutamine  (cytosol)
   Genes: (BGLY_RS00860 and BGLY_RS04225) or BGLY_RS18755 or BGLY_RS14340

144. Gly-Cys aminopeptidase (rxn12844_c0), EC 3.4.11.2
   H2O + Gly-Cys ⇌ Glycine + L-Cysteine  (cytosol)
   Genes: (BGLY_RS00860 and BGLY_RS04225) or BGLY_RS18755 or BGLY_RS14340

145. methionyl aminopeptidase (rxn12634_c0)
   H2O + gly-glu-L ⇌ L-Glutamate + Glycine  (cytosol)
   Genes: (BGLY_RS00860 and BGLY_RS04225) or BGLY_RS18755 or BGLY_RS14340

146. 10-Formyltetrahydrofolate:L-glutamate ligase (ADP-forming) (rxn01210_c0), EC 6.3.2.12, 6.3.2.17
   ATP + L-Glutamate + 10-Formyltetrahydrofolate → ADP + Phosphate + H+ + 10-Formyl-THF-L-glutamate  (cytosol)
   Genes: BGLY_RS16195
   KEGG R01654

147. methionyl aminopeptidase (rxn12640_c0)
   H2O + ala-L-glu-L ⇌ L-Glutamate + L-Alanine  (cytosol)
   Genes: (BGLY_RS00860 and BGLY_RS04225) or BGLY_RS18755 or BGLY_RS14340

148. 4-Hydroxy-L-glutamate:2-oxoglutarate aminotransferase (rxn02339_c0), EC 2.6.1.23
   2-Oxoglutarate + 4-Hydroxy-L-glutamate ⇌ L-Glutamate + 4-Hydroxy-2-oxoglutarate  (cytosol)
   Genes: BGLY_RS15110 and BGLY_RS11710 and BGLY_RS13800 and BGLY_RS15105 and BGLY_RS13115
   KEGG R03266

149. gamma-glutamyltranspeptidase family protein (rxn02792_c0), EC 2.3.2.2
   L-Glutamate + H+ + L-3-Cyanoalanine → H2O + CO2 + gamma-Glutamyl-3-aminopropiononitrile  (cytosol)
   Genes: BGLY_RS07005 and BGLY_RS12265

150. methionyl aminopeptidase (rxn12644_c0)
   H2O + ala-L-Thr-L ⇌ L-Alanine + L-Threonine  (cytosol)
   Genes: (BGLY_RS00860 and BGLY_RS04225) or BGLY_RS18755 or BGLY_RS14340

151. aminopeptidase (rxn12639_c0), EC 3.4.13.18
   H2O + Ala-Gln ⇌ L-Alanine + L-Glutamine  (cytosol)
   Genes: (BGLY_RS00860 and BGLY_RS04225) or BGLY_RS18755 or BGLY_RS14340

152. aminopeptidase (rxn12633_c0), EC 3.4.13.18
   H2O + ala-L-asp-L ⇌ L-Alanine + L-Aspartate  (cytosol)
   Genes: (BGLY_RS00860 and BGLY_RS04225) or BGLY_RS18755 or BGLY_RS14340

153. aminopeptidase (rxn12642_c0), EC 3.4.13.18
   H2O + Ala-His ⇌ L-Alanine + L-Histidine  (cytosol)
   Genes: (BGLY_RS00860 and BGLY_RS04225) or BGLY_RS18755 or BGLY_RS14340

154. methionyl aminopeptidase (rxn12636_c0)
   H2O + H+ + met-L-ala-L ⇌ L-Alanine + L-Methionine  (cytosol)
   Genes: (BGLY_RS00860 and BGLY_RS04225) or BGLY_RS18755 or BGLY_RS14340

155. aminopeptidase (rxn12635_c0), EC 3.4.13.18
   H2O + Gly-Met ⇌ Glycine + L-Methionine  (cytosol)
   Genes: (BGLY_RS00860 and BGLY_RS04225) or BGLY_RS18755 or BGLY_RS14340

156. Gly-Leu aminopeptidase (rxn12845_c0), EC 3.4.11.2
   H2O + Gly-Leu ⇌ Glycine + L-Leucine  (cytosol)
   Genes: (BGLY_RS00860 and BGLY_RS04225) or BGLY_RS18755 or BGLY_RS14340

157. methionyl aminopeptidase (rxn12645_c0)
   H2O + gly-asn-L ⇌ Glycine + L-Asparagine  (cytosol)
   Genes: (BGLY_RS00860 and BGLY_RS04225) or BGLY_RS18755 or BGLY_RS14340

158. anteisopentadecanoyl-UDP-glucosyltransferase (monoglucosyl) (rxn10287_c0)
   UDP-glucose + 1,2-Dianteisopentadecanoyl-sn-glycerol ⇌ UDP + Monoglucosyl-1,2 dianteisopentadecanoylglycerol  (cytosol)
   Genes: BGLY_RS12815 and BGLY_RS18305

159. anteisopentadecanoyl-UDP-glucosyltransferase (diglucosyl) (rxn10278_c0)
   UDP-glucose + Monoglucosyl-1,2 dianteisopentadecanoylglycerol ⇌ UDP + Diglucosyl-1,2 dianteisopentadecanoylglycerol  (cytosol)
   Genes: BGLY_RS12815 and BGLY_RS18305

160. anteisopentadecanoyl-lipoteichoic acid synthesis (n=24), linked, unsubstituted (rxn10296_c0), EC 2.7.8.12
   24 CDPglycerol + Diglucosyl-1,2 dianteisopentadecanoylglycerol ⇌ 24 CMP + 24 H+ + Anteisopentadecanoyllipoteichoic acid (n=24), linked, unsubstituted  (cytosol)
   Genes: BGLY_RS20920

161. anteisopentadecanoyl-lipoteichoic acid synthesis (n=24), linked, N-acetylglucosamine substituted (rxn10314_c0), EC 2.7.8.-
   24 UDP-N-acetylglucosamine + Anteisopentadecanoyllipoteichoic acid (n=24), linked, unsubstituted ⇌ 24 UDP + Anteisopentadecanoyllipoteichoic acid (n=24), linked, N-acetyl-D-glucosamine  (cytosol)
   Genes: BGLY_RS20815

162. anteisopentadecanoyl-lipoteichoic acid synthesis (n=24), unlinked, D-alanine substituted (rxn10323_c0)
   24 ATP + 24 D-Alanine + Anteisopentadecanoyllipoteichoic acid (n=24), linked, unsubstituted → 24 PPi + 24 AMP + 47 H+ + Anteisopentadecanoyllipoteichoic acid (n=24), linked, D-alanine substituted  (cytosol)
   Genes: BGLY_RS22385

163. Methyltransferase (rxn11944_c0), EC 2.1.1.-
   S-Adenosyl-homocysteine + H+ + 5-Methyltetrahydropteroyltri-L-glutamate ⇌ S-Adenosyl-L-methionine + Tetrahydropteroyltri-L-glutamate  (cytosol)
   Genes: BGLY_RS07250

164. 14-methyl-trans-pentadec-2-enoyl-ACP:NADP+ oxidoreductase (A-specific) (rxn05432_c0), EC 1.3.1.0
   NADPH + H+ + 14-methyl-trans-pentadec-2-enoyl-ACP → NADP + 14-methyl-pentadecanoyl-ACP  (cytosol)
   Genes: BGLY_RS04695

165. anteisoheptadecanoyl-UDP-glucosyltransferase (monoglucosyl) (rxn10284_c0)
   UDP-glucose + 1,2-Dianteisoheptadecanoyl-sn-glycerol ⇌ UDP + Monoglucosyl-1,2 dianteisoheptadecanoylglycerol  (cytosol)
   Genes: BGLY_RS12815 and BGLY_RS18305

166. anteisoheptadecanoyl-UDP-glucosyltransferase (diglucosyl) (rxn10275_c0)
   UDP-glucose + Monoglucosyl-1,2 dianteisoheptadecanoylglycerol ⇌ UDP + Diglucosyl-1,2 dianteisoheptadecanoylglycerol  (cytosol)
   Genes: BGLY_RS12815 and BGLY_RS18305

167. anteisoheptadecanoyl-lipoteichoic acid synthesis (n=24), linked, unsubstituted (rxn10293_c0), EC 2.7.8.12
   24 CDPglycerol + Diglucosyl-1,2 dianteisoheptadecanoylglycerol ⇌ 24 CMP + 24 H+ + Anteisoheptadecanoyllipoteichoic acid (n=24), linked, unsubstituted  (cytosol)
   Genes: BGLY_RS20920

168. anteisoheptadecanoyl-lipoteichoic acid synthesis (n=24), linked, N-acetylglucosamine substituted (rxn10311_c0), EC 2.7.8.-
   24 UDP-N-acetylglucosamine + Anteisoheptadecanoyllipoteichoic acid (n=24), linked, unsubstituted ⇌ 24 UDP + Anteisoheptadecanoyllipoteichoic acid (n=24), linked, N-acetyl-D-glucosamine  (cytosol)
   Genes: BGLY_RS20815

169. anteisoheptadecanoyl-lipoteichoic acid synthesis (n=24), unlinked, D-alanine substituted (rxn10320_c0)
   24 ATP + 24 D-Alanine + Anteisoheptadecanoyllipoteichoic acid (n=24), linked, unsubstituted → 24 PPi + 24 AMP + 48 H+ + Anteisoheptadecanoyllipoteichoic acid (n=24), linked, D-alanine substituted  (cytosol)
   Genes: BGLY_RS22385

170. anteisoheptadecanoyl-lipoteichoic acid synthesis (n=24), linked, glucose substituted (rxn10302_c0), EC 2.4.1.52
   24 UDP-glucose + Anteisoheptadecanoyllipoteichoic acid (n=24), linked, unsubstituted → 24 UDP + Anteisoheptadecanoyllipoteichoic acid (n=24), linked, glucose substituted  (cytosol)

171. 10-methyl-trans-undec-2-enoyl-ACP:NADP+ oxidoreductase (A-specific) (rxn05424_c0), EC 1.3.1.0
   NADPH + H+ + 10-methyl-trans-undec-2-enoyl-ACP → NADP + 10-methyl-undecanoyl-ACP  (cytosol)
   Genes: BGLY_RS04695

172. 10-methyl-undecanoyl-ACP:malonyl-[acyl-carrier-protein] C-acyltransferase (decarboxylating) (rxn05425_c0), EC 2.3.1.0
   Malonyl-acyl-carrierprotein- + 10-methyl-undecanoyl-ACP → CO2 + ACP + 12-methyl-3-oxo-tridecanoyl-ACP  (cytosol)
   Genes: BGLY_RS06445 and BGLY_RS06440 and BGLY_RS03590 and BGLY_RS05875

173. 12-methyl-3-oxo-tridecanoyl-ACP:NADP+ oxidoreductase (rxn05426_c0), EC 1.1.1.0
   NADPH + H+ + 12-methyl-3-oxo-tridecanoyl-ACP ⇌ NADP + 12-methyl-3-hydroxy-tridecanoyl-ACP  (cytosol)
   Genes: BGLY_RS03240 and BGLY_RS11910 and BGLY_RS09130 and BGLY_RS17145 and BGLY_RS02810

174. 2-Acetolactate carboxy-lyase (rxn02113_c0), EC 4.1.1.5
   H+ + ALCTT → CO2 + ACTN  (cytosol)
   Genes: BGLY_RS21075
   KEGG R02947

175. NAD kinase (dTTP) (rxn10060_c0), EC 2.7.1.23
   NAD + TTP ⇌ NADP + H+ + dTDP  (cytosol)
   Genes: BGLY_RS06565

176. methionyl aminopeptidase (rxn12638_c0)
   H2O + gly-pro-L → Glycine + L-Proline  (cytosol)
   Genes: (BGLY_RS00860 and BGLY_RS04225) or BGLY_RS18755 or BGLY_RS14340

177. (S)-2-methylbutanoyl-CoA:oxygen 2,3-oxidoreductase (rxn02268_c0), EC 1.3.99.2
   O2 + 2 2-Methylbutyryl-CoA → 2 H2O + 2 Tiglyl-CoA  (cytosol)
   Genes: BGLY_RS11675 and BGLY_RS19175 and BGLY_RS21680 and BGLY_RS21685 and BGLY_RS02935

178. FACOAL150(anteiso) (rxn05248_c0), EC 6.2.1.3
   ATP + CoA + fa4 → PPi + AMP + fa4coa  (cytosol)
   Genes: BGLY_RS11445 and BGLY_RS01660 and BGLY_RS13950 and BGLY_RS13955 and BGLY_RS06070 and BGLY_RS05905 and BGLY_RS16750 and BGLY_RS13945

179. 8-methyl-trans-non-2-enoyl-ACP:NADP+ oxidoreductase (A-specific) (rxn05420_c0), EC 1.3.1.0
   NADPH + H+ + 8-methyl-trans-non-2-enoyl-ACP → NADP + 8-methyl-nonanoyl-ACP  (cytosol)
   Genes: BGLY_RS04695

180. 8-methyl-nonanoyl-ACP:malonyl-[acyl-carrier-protein] C-acyltransferase (decarboxylating) (rxn05421_c0), EC 2.3.1.0
   Malonyl-acyl-carrierprotein- + 8-methyl-nonanoyl-ACP → CO2 + ACP + 10-methyl-3-oxo-undecanoyl-ACP  (cytosol)
   Genes: BGLY_RS06445 and BGLY_RS06440 and BGLY_RS03590 and BGLY_RS05875

181. 10-methyl-3-oxo-undecanoyl-ACP:NADP+ oxidoreductase (rxn05422_c0), EC 1.1.1.0
   NADPH + H+ + 10-methyl-3-oxo-undecanoyl-ACP ⇌ NADP + 10-methyl-3-hydroxy-undecanoyl-ACP  (cytosol)
   Genes: BGLY_RS03240 and BGLY_RS11910 and BGLY_RS09130 and BGLY_RS17145 and BGLY_RS02810

182. 6-methyl-trans-hept-2-enoyl-ACP:NADP+ oxidoreductase (A-specific) (rxn05416_c0), EC 1.3.1.0
   NADPH + H+ + 6-methyl-trans-hept-2-enoyl-ACP → NADP + 6-methyl-heptanoyl-ACP  (cytosol)
   Genes: BGLY_RS04695

183. 6-methyl-heptanoyl-ACP:malonyl-[acyl-carrier-protein] C-acyltransferase (decarboxylating) (rxn05417_c0), EC 2.3.1.0
   Malonyl-acyl-carrierprotein- + 6-methyl-heptanoyl-ACP → CO2 + ACP + 8-methyl-3-oxo-nonanoyl-ACP  (cytosol)
   Genes: BGLY_RS06445 and BGLY_RS03590 and BGLY_RS06440 and BGLY_RS05875

184. 8-methyl-3-oxo-nonanoyl-ACP:NADP+ oxidoreductase (rxn05418_c0), EC 1.1.1.0
   NADPH + H+ + 8-methyl-3-oxo-nonanoyl-ACP ⇌ NADP + 8-methyl-3-hydroxy-nonanoyl-ACP  (cytosol)
   Genes: BGLY_RS03240 and BGLY_RS11910 and BGLY_RS09130 and BGLY_RS17145 and BGLY_RS02810

185. NCAIR synthetase and NCAIR mutase (rxn05229_c0)
   ATP + H2CO3 + AIR → ADP + Phosphate + H+ + 5'-Phosphoribosyl-4-carboxy-5-aminoimidazole  (cytosol)
   Genes: BGLY_RS03780 and BGLY_RS03785

186. FMN-dependent monooxygenase (hexanesulfonate) (rxn10067_c0)
   O2 + FMNH2 + hexanesulfonate → H2O + FMN + H+ + Sulfite + hexanal  (cytosol)
   Genes: BGLY_RS05050

187. 14-methyl-trans-pentadec-2-enoyl-ACP:NAD+ oxidoreductase (A-specific) (rxn05450_c0), EC 1.3.1.0
   NADH + H+ + 14-methyl-trans-pentadec-2-enoyl-ACP → NAD + 14-methyl-pentadecanoyl-ACP  (cytosol)
   Genes: BGLY_RS06620

188. 4-amino-5-hydroxymethyl-2-methylpyrimidine synthetase (rxn09997_c0)
   H2O + AIR ⇌ 0.5 O2 + Phosphate + H+ + Glycolaldehyde + Toxopyrimidine  (cytosol)
   Genes: BGLY_RS05030

189. Acetyl-CoA:carbon-dioxide ligase (ADP-forming) (rxn06673_c0), EC 6.4.1.2
   Acetyl-CoA + Carboxybiotin-carboxyl-carrier protein → Malonyl-CoA + Holo-[carboxylase]  (cytosol)
   Genes: BGLY_RS14105 and BGLY_RS17090 and BGLY_RS17085
   KEGG R04386

190. 10-methyl-trans-undec-2-enoyl-ACP:NAD+ oxidoreductase (A-specific) (rxn05448_c0), EC 1.3.1.0
   NADH + H+ + 10-methyl-trans-undec-2-enoyl-ACP → NAD + 10-methyl-undecanoyl-ACP  (cytosol)
   Genes: BGLY_RS06620

191. 6-methyl-trans-hept-2-enoyl-ACP:NAD+ oxidoreductase (A-specific) (rxn05446_c0), EC 1.3.1.0
   NADH + H+ + 6-methyl-trans-hept-2-enoyl-ACP → NAD + 6-methyl-heptanoyl-ACP  (cytosol)
   Genes: BGLY_RS06620

192. guanylate kinase (GMP:dATP) (rxn09562_c0)
   H+ + dATP + GMP ⇌ GDP + dADP  (cytosol)
   Genes: BGLY_RS09015

193. Isomaltose 6-alpha-D-glucanohydrolase (rxn01259_c0), EC 3.2.1.10
   H2O + Brachiose → 2 D-Glucose  (cytosol)
   Genes: BGLY_RS03665

194. D-glucose aldose-ketose-isomerase (rxn00223_c0), EC 5.3.1.5
   D-Glucose ⇌ D-Fructose  (cytosol)
   Genes: BGLY_RS22055
   KEGG R00307

195. ATP:D-fructose 6-phosphotransferase (rxn00547_c0), EC 2.7.1.1, 2.7.1.4
   ATP + D-Fructose ⇌ ADP + H+ + D-fructose-6-phosphate  (cytosol)
   Genes: BGLY_RS19475 and BGLY_RS22660
   KEGG R00760

196. D-mannose-6-phosphate aldose-ketose-isomerase (rxn00559_c0), EC 5.3.1.8
   D-mannose-6-phosphate ⇌ D-fructose-6-phosphate  (cytosol)
   Genes: BGLY_RS20950 and BGLY_RS11610 and BGLY_RS17310
   KEGG R00772

197. D-glucose-6-phosphate aldose-ketose-isomerase (rxn00558_c0), EC 5.3.1.9
   D-glucose-6-phosphate ⇌ D-fructose-6-phosphate  (cytosol)
   Genes: BGLY_RS18415
   KEGG R00771

198. beta-glucosidase (methyl-alpha-D-glucoside) (rxn09978_c0), EC 3.2.1.21
   H2O + alpha-Methyl-D-glucoside ⇌ D-Glucose + Methanol  (cytosol)
   Genes: BGLY_RS22765 and BGLY_RS22820 and BGLY_RS19550 and BGLY_RS14040 and BGLY_RS02145 and BGLY_RS22630

199. beta-glucosidase (rxn09979_c0), EC 3.2.1.21
   H2O + beta-Methylglucoside ⇌ D-Glucose + Methanol  (cytosol)
   Genes: BGLY_RS22765 and BGLY_RS19550 and BGLY_RS22820 and BGLY_RS14040 and BGLY_RS02145 and BGLY_RS22630

200. RNA transcription (rxn13784_c0)
   → RNA transcription  (cytosol)
   Genes: BGLY_RS14765 and BGLY_RS23475 and BGLY_RS23285 and BGLY_RS00715 and BGLY_RS09185 and BGLY_RS13155 and BGLY_RS09495 and BGLY_RS09140 and BGLY_RS00710 and BGLY_RS23280 and BGLY_RS00890

201. isotetradecanoyl-UDP-glucosyltransferase (monoglucosyl) (rxn10285_c0)
   UDP-glucose + 1,2-Diisotetradecanoyl-sn-glycerol ⇌ UDP + Monoglucosyl-1,2 diisotetradecanoylglycerol  (cytosol)
   Genes: BGLY_RS12815 and BGLY_RS18305

202. isotetradecanoyl-UDP-glucosyltransferase (diglucosyl) (rxn10276_c0)
   UDP-glucose + Monoglucosyl-1,2 diisotetradecanoylglycerol ⇌ UDP + Diglucosyl-1,2 diisotetradecanoylglycerol  (cytosol)
   Genes: BGLY_RS12815 and BGLY_RS18305

203. isotetradecanoyl-lipoteichoic acid synthesis (n=24), linked, unsubstituted (rxn10294_c0), EC 2.7.8.12
   24 CDPglycerol + Diglucosyl-1,2 diisotetradecanoylglycerol ⇌ 24 CMP + 24 H+ + Isotetradecanoyllipoteichoic acid (n=24), linked, unsubstituted  (cytosol)
   Genes: BGLY_RS20920

204. isotetradecanoyl-lipoteichoic acid synthesis (n=24), unlinked, D-alanine substituted (rxn10321_c0)
   24 ATP + 24 D-Alanine + Isotetradecanoyllipoteichoic acid (n=24), linked, unsubstituted → 24 PPi + 24 AMP + 48 H+ + Isotetradecanoyllipoteichoic acid (n=24), linked, D-alanine substituted  (cytosol)
   Genes: BGLY_RS22385

205. isotetradecanoyl-lipoteichoic acid synthesis (n=24), linked, N-acetylglucosamine substituted (rxn10312_c0), EC 2.7.8.-
   24 UDP-N-acetylglucosamine + Isotetradecanoyllipoteichoic acid (n=24), linked, unsubstituted ⇌ 24 UDP + Isotetradecanoyllipoteichoic acid (n=24), linked, N-acetyl-D-glucosamine  (cytosol)
   Genes: BGLY_RS20815

206. alpha-N-arabinofuranosidase (rxn09988_c0), EC 3.2.1.55
   2 H2O + Arabinan → 3 L-Arabinose  (cytosol)
   Genes: BGLY_RS16860

207. Ferrocytochrome-c:oxygen oxidoreductase (rxn00058_c0), EC 1.7.2.1, 1.9.3.1
   O2 + 4 H+ + 4 Cytochrome c2+ ⇌ 2 H2O + 4 Cytochrome c3+  (cytosol)
   Genes: BGLY_RS08585 or BGLY_RS08600 or BGLY_RS08590 or BGLY_RS08595
   KEGG R00081

208. N-(omega)-Hydroxyarginine,NADPH:oxygen oxidoreductase (rxn00082_c0), EC 1.14.13.39
   NADPH + O2 + 2 N-(omega)-Hydroxyarginine ⇌ NADP + 5 H+ + 2 Citrulline + 2 NO  (cytosol)
   Genes: BGLY_RS04185

209. Nitrous-oxide:(acceptor) oxidoreductase (NO-forming) (rxn11932_c0), EC 1.7.99.7
   Quinol + 2 NO ⇌ H2O + Chinone + Nitrous oxide  (cytosol)
   Genes: BGLY_RS11795

210. aldehyde dehydrogenase (aminoacetaldehyde, NAD) (rxn05735_c0)
   H2O + NAD + Aminoacetaldehyde → NADH + Glycine + 2 H+  (cytosol)
   Genes: BGLY_RS12405 and BGLY_RS04030

211. aminopeptidase (rxn12643_c0), EC 3.4.13.18
   H2O + Ala-Leu → L-Alanine + L-Leucine  (cytosol)
   Genes: (BGLY_RS00860 and BGLY_RS04225) or BGLY_RS18755 or BGLY_RS14340

212. FACOAL170(anteiso) (rxn05251_c0), EC 6.2.1.3
   ATP + CoA + fa12 → PPi + AMP + fa12coa  (cytosol)
   Genes: BGLY_RS11445 and BGLY_RS01660 and BGLY_RS13950 and BGLY_RS13955 and BGLY_RS06070 and BGLY_RS05905 and BGLY_RS16750 and BGLY_RS13945

213. Protein biosynthesis (rxn13782_c0)
   → Protein biosynthesis  (cytosol)
   Genes: BGLY_RS06475 and BGLY_RS14875 and BGLY_RS23360 and BGLY_RS00280 and BGLY_RS00750 and BGLY_RS00780 and BGLY_RS03905 and BGLY_RS16125 and BGLY_RS16200 and BGLY_RS23400 and BGLY_RS00635 and BGLY_RS00645 and BGLY_RS16925 and BGLY_RS00815 and BGLY_RS00775 and BGLY_RS00510 and BGLY_RS00830 and BGLY_RS08875 and BGLY_RS09165 and BGLY_RS09535 and BGLY_RS00835 and BGLY_RS00795 and BGLY_RS00785 and BGLY_RS00895 and BGLY_RS14020 and BGLY_RS16800 and BGLY_RS15920 and BGLY_RS00770 and BGLY_RS00790 and BGLY_RS00090 and BGLY_RS00730 and BGLY_RS16805 and BGLY_RS14960 and BGLY_RS09085 and BGLY_RS00880 and BGLY_RS00695 and BGLY_RS00805 and BGLY_RS16115 and BGLY_RS23390 and BGLY_RS12420 and BGLY_RS00670 and BGLY_RS17375 and BGLY_RS14795 and BGLY_RS00920 and BGLY_RS17885 and BGLY_RS00440 and BGLY_RS12235 and BGLY_RS00825 and BGLY_RS21715 and BGLY_RS00875 and BGLY_RS00800 and BGLY_RS17680 and BGLY_RS00755 and BGLY_RS00810 and BGLY_RS16920 and BGLY_RS17285 and BGLY_RS00820 and BGLY_RS15825 and BGLY_RS00925 and BGLY_RS00745 and BGLY_RS15915 and BGLY_RS00690 and BGLY_RS03910 and BGLY_RS00885 and BGLY_RS08695 and BGLY_RS00765 and BGLY_RS16970 and BGLY_RS00845 and BGLY_RS13110 and BGLY_RS09420 and BGLY_RS00725 and BGLY_RS00760 and BGLY_RS05090 and BGLY_RS09190 and BGLY_RS00840 and BGLY_RS09040 and BGLY_RS03915 and BGLY_RS14790 and BGLY_RS00700 and BGLY_RS21620

214. stearoyl-UDP-glucosyltransferase (monoglucosyl) (rxn10282_c0)
   UDP-glucose + 1,2-Diacyl-sn-glycerol dioctadecanoyl ⇌ UDP + Monoglucosyl-1,2 distearoylglycerol  (cytosol)
   Genes: BGLY_RS12815 and BGLY_RS18305

215. stearoyl-UDP-glucosyltransferase (diglucosyl) (rxn10273_c0)
   UDP-glucose + Monoglucosyl-1,2 distearoylglycerol ⇌ UDP + Diglucosyl-1,2 distearoylglycerol  (cytosol)
   Genes: BGLY_RS12815 and BGLY_RS18305

216. stearoyl-lipoteichoic acid synthesis (n=24), linked, unsubstituted (rxn10291_c0), EC 2.7.8.12
   24 CDPglycerol + Diglucosyl-1,2 distearoylglycerol ⇌ 24 CMP + 24 H+ + Stearoyllipoteichoic acid (n=24), linked, unsubstituted  (cytosol)
   Genes: BGLY_RS20920

217. stearoyl-lipoteichoic acid synthesis (n=24), linked, N-acetylglucosamine substituted (rxn10309_c0), EC 2.7.8.-
   24 UDP-N-acetylglucosamine + Stearoyllipoteichoic acid (n=24), linked, unsubstituted ⇌ 24 UDP + Stearoyllipoteichoic acid (n=24), linked, N-acetyl-D-glucosamine  (cytosol)
   Genes: BGLY_RS20815

218. stearoyl-lipoteichoic acid synthesis (n=24), unlinked, D-alanine substituted (rxn10318_c0)
   24 ATP + 24 D-Alanine + Stearoyllipoteichoic acid (n=24), linked, unsubstituted → 24 PPi + 24 AMP + 48 H+ + Stearoyllipoteichoic acid (n=24), linked, D-alanine substituted  (cytosol)
   Genes: BGLY_RS22385

219. stearoyl-lipoteichoic acid synthesis (n=24), linked, glucose substituted (rxn10300_c0), EC 2.4.1.52
   24 UDP-glucose + Stearoyllipoteichoic acid (n=24), linked, unsubstituted → 24 UDP + Stearoyllipoteichoic acid (n=24), linked, glucose substituted  (cytosol)

220. Octodecanoyl-ACP:NADP+ oxidoreductase (A-specific) (rxn05463_c0), EC 1.3.1.0
   NADPH + H+ + trans-Octodec-2-enoyl-ACP → NADP + Octodecanoyl-ACP  (cytosol)
   Genes: BGLY_RS04695

221. 4-methyl-trans-pent-2-enoyl-ACP:NADP+ oxidoreductase (A-specific) (rxn05412_c0), EC 1.3.1.0
   NADPH + H+ + 4-methyl-trans-pent-2-enoyl-ACP → NADP + 4-methyl-pentanoyl-ACP  (cytosol)
   Genes: BGLY_RS04695

222. 4-methyl-pentanoyl-ACP:malonyl-[acyl-carrier-protein] C-acyltransferase (decarboxylating) (rxn05413_c0), EC 2.3.1.0
   Malonyl-acyl-carrierprotein- + 4-methyl-pentanoyl-ACP → CO2 + ACP + 6-methyl-3-oxo-heptanoyl-ACP  (cytosol)
   Genes: BGLY_RS06445 and BGLY_RS06440 and BGLY_RS03590 and BGLY_RS05875

223. 6-methyl-3-oxo-heptanoyl-ACP:NADP+ oxidoreductase (rxn05414_c0), EC 1.1.1.0
   NADPH + H+ + 6-methyl-3-oxo-heptanoyl-ACP ⇌ NADP + 6-methyl-3-hydroxy-heptanoyl-ACP  (cytosol)
   Genes: BGLY_RS03240 and BGLY_RS11910 and BGLY_RS09130 and BGLY_RS17145 and BGLY_RS02810

224. 12-methyl-trans-tridec-2-enoyl-ACP:NADP+ oxidoreductase (A-specific) (rxn05428_c0), EC 1.3.1.0
   NADPH + H+ + 12-methyl-trans-tridec-2-enoyl-ACP → NADP + 12-methyl-tridecanoyl-ACP  (cytosol)
   Genes: BGLY_RS04695

225. 12-methyl-tridecanoyl-ACP:malonyl-[acyl-carrier-protein] C-acyltransferase (decarboxylating) (rxn05429_c0), EC 2.3.1.0
   Malonyl-acyl-carrierprotein- + 12-methyl-tridecanoyl-ACP → CO2 + ACP + 14-methyl-3-oxo-pentadecanoyl-ACP  (cytosol)
   Genes: BGLY_RS06445 and BGLY_RS03590 and BGLY_RS06440 and BGLY_RS05875

226. 14-methyl-3-oxo-pentadecanoyl-ACP:NADP+ oxidoreductase (rxn05430_c0), EC 1.1.1.0
   NADPH + H+ + 14-methyl-3-oxo-pentadecanoyl-ACP ⇌ NADP + 14-methyl-3-hydroxy-pentadecanoyl-ACP  (cytosol)
   Genes: BGLY_RS03240 and BGLY_RS11910 and BGLY_RS09130 and BGLY_RS17145 and BGLY_RS02810

227. FMNH2-dependent monooxygenase (butanesulfonate) (rxn08470_c0), EC 1.14.14.5
   O2 + FMNH2 + butanesulfonate → H2O + FMN + H+ + Sulfite + Butanal  (cytosol)
   Genes: BGLY_RS05050

228. Maltodextrin glucosidase (dextrin) (rxn09989_c0)
   5 H2O + Dextrin → 6 D-Glucose  (cytosol)
   Genes: BGLY_RS03665

229. isoheptadecanoyl-UDP-glucosyltransferase (monoglucosyl) (rxn10283_c0)
   UDP-glucose + 1,2-Diisoheptadecanoyl-sn-glycerol ⇌ UDP + Monoglucosyl-1,2 diisoheptadecanoylglycerol  (cytosol)
   Genes: BGLY_RS12815 and BGLY_RS18305

230. isoheptadecanoyl-UDP-glucosyltransferase (diglucosyl) (rxn10274_c0)
   UDP-glucose + Monoglucosyl-1,2 diisoheptadecanoylglycerol ⇌ UDP + Diglucosyl-1,2 diisoheptadecanoylglycerol  (cytosol)
   Genes: BGLY_RS12815 and BGLY_RS18305

231. isoheptadecanoyl-lipoteichoic acid synthesis (n=24), linked, unsubstituted (rxn10292_c0), EC 2.7.8.12
   24 CDPglycerol + Diglucosyl-1,2 diisoheptadecanoylglycerol ⇌ 24 CMP + 24 H+ + Isoheptadecanoyllipoteichoic acid (n=24), linked, unsubstituted  (cytosol)
   Genes: BGLY_RS20920

232. isoheptadecanoyl-lipoteichoic acid synthesis (n=24), linked, N-acetylglucosamine substituted (rxn10310_c0), EC 2.7.8.-
   24 UDP-N-acetylglucosamine + Isoheptadecanoyllipoteichoic acid (n=24), linked, unsubstituted ⇌ 24 UDP + Isoheptadecanoyllipoteichoic acid (n=24), linked, N-acetyl-D-glucosamine  (cytosol)
   Genes: BGLY_RS20815

233. isoheptadecanoyl-lipoteichoic acid synthesis (n=24), unlinked, D-alanine substituted (rxn10319_c0)
   24 ATP + 24 D-Alanine + Isoheptadecanoyllipoteichoic acid (n=24), linked, unsubstituted → 24 PPi + 24 AMP + 48 H+ + Isoheptadecanoyllipoteichoic acid (n=24), linked, D-alanine substituted  (cytosol)
   Genes: BGLY_RS22385

234. isoheptadecanoyl-lipoteichoic acid synthesis (n=24), linked, glucose substituted (rxn10301_c0), EC 2.4.1.52
   24 UDP-glucose + Isoheptadecanoyllipoteichoic acid (n=24), linked, unsubstituted → 24 UDP + Isoheptadecanoyllipoteichoic acid (n=24), linked, glucose substituted  (cytosol)

235. teichuronic acid (n=45), unlinked, GalNAc-GlcA repeated (rxn09996_c0)
   45 UDPglucuronate + 45 UDP-N-acetyl-D-galactosamine ⇌ 45 UDP + 45 UMP + teichuronic acid (GlcA + GalNac, 45 repeating unit)  (cytosol)
   Genes: BGLY_RS20855 and BGLY_RS20820 and BGLY_RS20850 and BGLY_RS20825 and BGLY_RS20830 and BGLY_RS20835

236. 2-Acetolactate methylmutase (rxn02187_c0), EC 5.4.99.3
   ALCTT ⇌ 2-Oxo-3-hydroxyisovalerate  (cytosol)
   Genes: BGLY_RS16305
   KEGG R03052

237. 3-Oxooctodecanoyl-ACP:malonyl-[acyl-carrier-protein] C-acyltransferase (decarboxylating) (rxn05460_c0), EC 2.3.1.0
   hexadecanoyl-acp + Malonyl-acyl-carrierprotein- → CO2 + ACP + 3-Oxooctodecanoyl-ACP  (cytosol)
   Genes: BGLY_RS06445 and BGLY_RS06440 and BGLY_RS03590 and BGLY_RS05875

238. 3-Hydroxyoctodecanoyl-ACP:NADP+ oxidoreductase (rxn05461_c0), EC 1.1.1.0
   NADPH + H+ + 3-Oxooctodecanoyl-ACP ⇌ NADP + 3-Hydroxyoctodecanoyl-ACP  (cytosol)
   Genes: BGLY_RS03240 and BGLY_RS11910 and BGLY_RS09130 and BGLY_RS17145 and BGLY_RS02810

239. rxn04132 (rxn04132_c0)
   H2O + 5-Hydroxyisourate → CO2 + H+ + (R)-Allantoin  (cytosol)
   KEGG R06063

240. ATP:5-dehydro-2-deoxy-D-gluconate 6-phosphotransferase (rxn03932_c0)
   ATP + DKH ⇌ ADP + H+ + DKHP  (cytosol)
   Genes: BGLY_RS22965 and BGLY_RS22970

241. FACOAL140(ISO) (rxn05247_c0), EC 6.2.1.3
   ATP + CoA + fa1 → PPi + AMP + fa1coa  (cytosol)
   Genes: BGLY_RS11445 and BGLY_RS01660 and BGLY_RS13950 and BGLY_RS13955 and BGLY_RS06070 and BGLY_RS05905 and BGLY_RS16750 and BGLY_RS13945

242. 4-methyl-trans-pent-2-enoyl-ACP:NAD+ oxidoreductase (A-specific) (rxn05445_c0), EC 1.3.1.0
   NADH + H+ + 4-methyl-trans-pent-2-enoyl-ACP → NAD + 4-methyl-pentanoyl-ACP  (cytosol)
   Genes: BGLY_RS06620

243. 12-methyl-trans-tridec-2-enoyl-ACP:NAD+ oxidoreductase (A-specific) (rxn05449_c0), EC 1.3.1.0
   NADH + H+ + 12-methyl-trans-tridec-2-enoyl-ACP → NAD + 12-methyl-tridecanoyl-ACP  (cytosol)
   Genes: BGLY_RS06620

244. Glycerone phosphate phosphohydrolase (alkaline optimum) (rxn00743_c0), EC 3.1.3.1, 3.1.3.2
   H2O + Glycerone-phosphate → Phosphate + Glycerone  (cytosol)
   Genes: BGLY_RS14065 and BGLY_RS05410
   KEGG R01010

245. glycerol-3-phosphate: acyl-coa acyltransferase (16:0) (rxn10202_c0), EC 2.3.1.15
   H+ + Glycerol-3-phosphate + Palmitoyl-CoA → CoA + 1-hexadecanoyl-sn-glycerol 3-phosphate  (cytosol)
   Genes: BGLY_RS11300 and BGLY_RS09120

246. palmitoyl-1-acylglycerol-3-phosphate O-acyltransferase (rxn10211_c0), EC 2.3.1.51
   Palmitoyl-CoA + 1-hexadecanoyl-sn-glycerol 3-phosphate → CoA + 1,2-dihexadecanoyl-sn-glycerol 3-phosphate  (cytosol)
   Genes: BGLY_RS05485

247. FACOAL170(ISO) (rxn05252_c0), EC 6.2.1.3
   ATP + CoA + fa11 → PPi + AMP + fa11coa  (cytosol)
   Genes: BGLY_RS11445 and BGLY_RS01660 and BGLY_RS13950 and BGLY_RS13955 and BGLY_RS06070 and BGLY_RS05905 and BGLY_RS16750 and BGLY_RS13945

248. isohexadecanoyl-UDP-glucosyltransferase (monoglucosyl) (rxn10288_c0)
   UDP-glucose + 1,2-Diisohexadecanoyl-sn-glycerol ⇌ UDP + Monoglucosyl-1,2 diisohexadecanoylglycerol  (cytosol)
   Genes: BGLY_RS12815 and BGLY_RS18305

249. isohexadecanoyl-UDP-glucosyltransferase (diglucosyl) (rxn10279_c0)
   UDP-glucose + Monoglucosyl-1,2 diisohexadecanoylglycerol ⇌ UDP + Diglucosyl-1,2 diisohexadecanoylglycerol  (cytosol)
   Genes: BGLY_RS12815 and BGLY_RS18305

250. isohexadecanoyl-lipoteichoic acid synthesis (n=24), linked, unsubstituted (rxn10297_c0), EC 2.7.8.12
   24 CDPglycerol + Diglucosyl-1,2 diisohexadecanoylglycerol ⇌ 24 CMP + 24 H+ + Isohexadecanoyllipoteichoic acid (n=24), linked, unsubstituted  (cytosol)
   Genes: BGLY_RS20920

251. isohexadecanoyl-lipoteichoic acid synthesis (n=24), unlinked, D-alanine substituted (rxn10324_c0)
   24 ATP + 24 D-Alanine + Isohexadecanoyllipoteichoic acid (n=24), linked, unsubstituted → 24 PPi + 24 AMP + 48 H+ + Isohexadecanoyllipoteichoic acid (n=24), linked, D-alanine substituted  (cytosol)
   Genes: BGLY_RS22385

252. isohexadecanoyl-lipoteichoic acid synthesis (n=24), linked, N-acetylglucosamine substituted (rxn10315_c0), EC 2.7.8.-
   24 UDP-N-acetylglucosamine + Isohexadecanoyllipoteichoic acid (n=24), linked, unsubstituted ⇌ 24 UDP + Isohexadecanoyllipoteichoic acid (n=24), linked, N-acetyl-D-glucosamine  (cytosol)
   Genes: BGLY_RS20815

253. palmitoyl-UDP-glucosyltransferase (monoglucosyl) (rxn10280_c0)
   UDP-glucose + 1,2-Diacyl-sn-glycerol dihexadecanoyl ⇌ UDP + Monoglucosyl-1,2 dipalmitoylglycerol  (cytosol)
   Genes: BGLY_RS12815 and BGLY_RS18305

254. palmitoyl-UDP-glucosyltransferase (diglucosyl) (rxn10271_c0)
   UDP-glucose + Monoglucosyl-1,2 dipalmitoylglycerol ⇌ UDP + Diglucosyl-1,2 dipalmitoylglycerol  (cytosol)
   Genes: BGLY_RS12815 and BGLY_RS18305

255. palmitoyl-lipoteichoic acid synthesis (n=24), linked, unsubstituted (rxn10289_c0), EC 2.7.8.12
   24 CDPglycerol + Diglucosyl-1,2 dipalmitoylglycerol ⇌ 24 CMP + 24 H+ + Palmitoyllipoteichoic acid (n=24), linked, unsubstituted  (cytosol)
   Genes: BGLY_RS20920

256. palmitoyl-lipoteichoic acid synthesis (n=24), linked, N-acetylglucosamine substituted (rxn10307_c0), EC 2.7.8.-
   24 UDP-N-acetylglucosamine + Palmitoyllipoteichoic acid (n=24), linked, unsubstituted ⇌ 24 UDP + Palmitoyllipoteichoic acid (n=24), linked, N-acetyl-D-glucosamine  (cytosol)
   Genes: BGLY_RS20815

257. palmitoyl-lipoteichoic acid synthesis (n=24), unlinked, D-alanine substituted (rxn10316_c0)
   24 ATP + 24 D-Alanine + Palmitoyllipoteichoic acid (n=24), linked, unsubstituted → 24 PPi + 24 AMP + 48 H+ + Palmitoyllipoteichoic acid (n=24), linked, D-alanine substituted  (cytosol)
   Genes: BGLY_RS22385

258. FACOAL150(ISO) (rxn05249_c0), EC 6.2.1.3
   ATP + CoA + fa3 → PPi + AMP + fa3coa  (cytosol)
   Genes: BGLY_RS11445 and BGLY_RS01660 and BGLY_RS13950 and BGLY_RS13955 and BGLY_RS06070 and BGLY_RS05905 and BGLY_RS16750 and BGLY_RS13945

259. Dihydrolipoamide:NAD+ oxidoreductase (rxn01241_c0), EC 1.8.1.4
   NAD + Dihydrolipoamide ⇌ NADH + H+ + Lipoamide  (cytosol)
   Genes: BGLY_RS14175 or BGLY_RS08455 or BGLY_RS04515
   KEGG R01698

260. 6-phospho-beta-D-glucosyl-(1->4)-D-glucose 6-phosphoglucohydrolase (rxn00608_c0), EC 3.2.1.86
   H2O + cellobiose 6-phoshate → D-Glucose + D-glucose-6-phosphate  (cytosol)
   Genes: BGLY_RS22765 and BGLY_RS23175 and BGLY_RS22820 and BGLY_RS22370 and BGLY_RS15455 and BGLY_RS02145
   KEGG R00839

261. 8-methyl-trans-non-2-enoyl-ACP:NAD+ oxidoreductase (A-specific) (rxn05447_c0), EC 1.3.1.0
   NADH + H+ + 8-methyl-trans-non-2-enoyl-ACP → NAD + 8-methyl-nonanoyl-ACP  (cytosol)
   Genes: BGLY_RS06620

262. CDP-glycerol:poly(glycerophosphate) glycerophosphotransferase (rxn10192_c0), EC 2.7.8.12
   45 CDPglycerol + N-Acetyl-beta-D-mannosaminyl-1,4-N-acetyl-D- glucosaminyldiphosphoundecaprenol ⇌ 45 CMP + 45 H+ + Prenol-45n teichoic acid  (cytosol)
   Genes: BGLY_RS20940 and BGLY_RS20920

263. D-alanine-poly(phosphoribitol) ligase (rxn10191_c0), EC 6.1.1.13
   45 ATP + 45 D-Alanine + Prenol-45n teichoic acid → 45 PPi + 45 AMP + 90 H+ + Prenol-45n teichoic acid-alanine substituted  (cytosol)
   Genes: BGLY_RS22400 and BGLY_RS22390 and BGLY_RS22395 and BGLY_RS22385

264. Poly(glycerol-phosphate) alpha-glucosyltransferase (rxn10193_c0), EC 2.4.1.52
   45 UDP-glucose + Prenol-45n teichoic acid → 45 UDP + Prenol-45n teichoic acid-glucose substituted  (cytosol)

265. rxn04133 (rxn04133_c0)
   H2O + 5-Hydroxyisourate → CO2 + H+ + Allantoin  (cytosol)
   KEGG R06064

266. isopentadecanoyl-UDP-glucosyltransferase (monoglucosyl) (rxn10286_c0)
   UDP-glucose + 1,2-Diisopentadecanoyl-sn-glycerol ⇌ UDP + Monoglucosyl-1,2 diisopentadecanoylglycerol  (cytosol)
   Genes: BGLY_RS12815 and BGLY_RS18305

267. isopentadecanoyl-UDP-glucosyltransferase (diglucosyl) (rxn10277_c0)
   UDP-glucose + Monoglucosyl-1,2 diisopentadecanoylglycerol ⇌ UDP + Diglucosyl-1,2 diisopentadecanoylglycerol  (cytosol)
   Genes: BGLY_RS12815 and BGLY_RS18305

268. isopentadecanoyl-lipoteichoic acid synthesis (n=24), linked, unsubstituted (rxn10295_c0), EC 2.7.8.12
   24 CDPglycerol + Diglucosyl-1,2 diisopentadecanoylglycerol ⇌ 24 CMP + 24 H+ + Isopentadecanoyllipoteichoic acid (n=24), linked, unsubstituted  (cytosol)
   Genes: BGLY_RS20920

269. isopentadecanoyl-lipoteichoic acid synthesis (n=24), unlinked, D-alanine substituted (rxn10322_c0)
   24 ATP + 24 D-Alanine + Isopentadecanoyllipoteichoic acid (n=24), linked, unsubstituted → 24 PPi + 24 AMP + 48 H+ + Isopentadecanoyllipoteichoic acid (n=24), linked, D-alanine substituted  (cytosol)
   Genes: BGLY_RS22385

270. isopentadecanoyl-lipoteichoic acid synthesis (n=24), linked, N-acetylglucosamine substituted (rxn10313_c0), EC 2.7.8.-
   24 UDP-N-acetylglucosamine + Isopentadecanoyllipoteichoic acid (n=24), linked, unsubstituted ⇌ 24 UDP + Isopentadecanoyllipoteichoic acid (n=24), linked, N-acetyl-D-glucosamine  (cytosol)
   Genes: BGLY_RS20815

271. Nomega,Nomega'-dimethyl-L-arginine dimethylamidohydrolase (rxn01819_c0), EC 3.5.3.18
   H2O + NG,NG-Dimethyl-L-arginine → Citrulline + (CH3)2NH  (cytosol)
   Genes: BGLY_RS07155
   KEGG R02513

272. Acetamide amidohydrolase (rxn00231_c0), EC 3.5.1.4
   H2O + Acetamide → NH3 + Acetate  (cytosol)
   Genes: BGLY_RS07400
   KEGG R00321

273. myristoyl-UDP-glucosyltransferase (monoglucosyl) (rxn10281_c0)
   UDP-glucose + 1,2-Diacyl-sn-glycerol ditetradecanoyl ⇌ UDP + Monoglucosyl-1,2 dimyristoylglycerol  (cytosol)
   Genes: BGLY_RS12815 and BGLY_RS18305

274. myristoyl-UDP-glucosyltransferase (diglucosyl) (rxn10272_c0)
   UDP-glucose + Monoglucosyl-1,2 dimyristoylglycerol ⇌ UDP + Diglucosyl-1,2 dimyristoylglycerol  (cytosol)
   Genes: BGLY_RS12815 and BGLY_RS18305

275. myristoyl-lipoteichoic acid synthesis (n=24), linked, unsubstituted (rxn10290_c0), EC 2.7.8.12
   24 CDPglycerol + Diglucosyl-1,2 dimyristoylglycerol ⇌ 24 CMP + 24 H+ + Myristoyllipoteichoic acid (n=24), linked, unsubstituted  (cytosol)
   Genes: BGLY_RS20920

276. myristoyl-lipoteichoic acid synthesis (n=24), unlinked, D-alanine substituted (rxn10317_c0)
   24 ATP + 24 D-Alanine + Myristoyllipoteichoic acid (n=24), linked, unsubstituted → 24 PPi + 24 AMP + 50 H+ + Myristoyllipoteichoic acid (n=24), linked, D-alanine substituted  (cytosol)
   Genes: BGLY_RS22385

277. myristoyl-lipoteichoic acid synthesis (n=24), linked, N-acetylglucosamine substituted (rxn10308_c0), EC 2.7.8.-
   24 UDP-N-acetylglucosamine + Myristoyllipoteichoic acid (n=24), linked, unsubstituted ⇌ 24 UDP + Myristoyllipoteichoic acid (n=24), linked, N-acetyl-D-glucosamine  (cytosol)
   Genes: BGLY_RS20815

278. Cystathionine L-homocysteine-lyase (deaminating) (rxn00950_c0), EC 4.4.1.8
   H2O + Cystathionine → NH3 + Pyruvate + Homocysteine  (cytosol)
   Genes: BGLY_RS06735 and BGLY_RS18455
   KEGG R01285

279. 2-Acetolactate pyruvate-lyase (carboxylating) (rxn02185_c0), EC 2.2.1.6
   TPP + ALCTT ⇌ Pyruvate + 2-Hydroxyethyl-ThPP  (cytosol)
   Genes: (BGLY_RS16310 and BGLY_RS16315) or BGLY_RS21080
   KEGG R03050

280. (S)-2-Aceto-2-hydroxybutanoate pyruvate-lyase (carboxylating) (rxn03194_c0), EC 2.2.1.6
   2-Oxobutyrate + 2-Hydroxyethyl-ThPP ⇌ TPP + 2-Aceto-2-hydroxybutanoate  (cytosol)
   Genes: BGLY_RS16310 and BGLY_RS16315
   KEGG R04673

281. trans-Octodec-2-enoyl-ACP:NAD+ oxidoreductase (A-specific) (rxn05464_c0), EC 1.3.1.0
   NADH + H+ + trans-Octodec-2-enoyl-ACP → NAD + Octodecanoyl-ACP  (cytosol)
   Genes: BGLY_RS06620

282. 2-Methylpropanoyl-CoA:oxygen 2,3-oxidoreductase (rxn01923_c0), EC 1.3.99.2
   O2 + 2 Isobutyryl-CoA → 2 H2O + 2 Methacrylyl-CoA  (cytosol)
   Genes: BGLY_RS11675 and BGLY_RS19175 and BGLY_RS21680 and BGLY_RS21685 and BGLY_RS02935

283. TECA4S (rxn10197_c0)
   H2O + 30 UDP-glucose + 30 UDP-N-acetyl-D-galactosamine → 30 UDP + 30 H+ + 30 UMP + tcam  (cytosol)

284. alpha-D-Glucose-1-phosphate:alpha-D-glucose-1-phosphate 4-alpha-D-glucosyltransferase (dephosphorylating) (rxn00703_c0), EC 2.4.1.139
   2 Phosphate + Maltose → H2O + 2 Glucose-1-phosphate  (cytosol)
   KEGG R06061

285. 2-octaprenyl-6-methoxyphenol hydroxylase (rxn12224_c0)
   O2 + 2-Octaprenyl-6-methoxyphenol → H2O + 2-Octaprenyl-6-methoxy-1,4-benzoquinone  (cytosol)

286. rxn12008 (rxn12008_c0), EC 2.5.1.-
   Isopentenyldiphosphate + all-trans-Heptaprenyl diphosphate → PPi + H+ + Farnesylfarnesylgeraniol  (cytosol)
   KEGG R05611

287. Adenosine 3',5'-bisphosphate 3'-phosphohydrolase (rxn00137_c0), EC 3.1.3.7
   H2O + Adenosine 3-5-bisphosphate → Phosphate + AMP  (cytosol)
   KEGG R00188

288. 2-octaprenylphenol hydroxylase (rxn12225_c0)
   O2 + 2 2-Octaprenylphenol → 2 2-Octaprenyl-6-hydroxyphenol  (cytosol)

289. peptide-methionine:thioredoxin-disulfide S-oxidoreductase (rxn07438_c0), EC 1.8.4.12
   H2O + trdox + Peptide-L-methionine ⇌ trdrd + Peptide-L-methionine (R)-S-oxide  (cytosol)
   Genes: BGLY_RS12665
   KEGG R07607

290. hydrogen peroxide reductase (thioredoxin) (rxn09296_c0), EC 1.11.1.-
   H2O2 + trdrd → 2 H2O + trdox  (cytosol)
   Genes: BGLY_RS16725 and BGLY_RS19150 and BGLY_RS15365 and BGLY_RS02950